Path2Models BMID000000141379: beta-Alanine metabolism
Organism: Vibrio vulnificus (strain CMCP6)
11 reactions and 11 genes.
The model assigns no subsystems; reactions are grouped by the KEGG pathway of their KEGG reaction, so a group may be only a fragment of its pathway. Arrows are two-way because the pipeline did not curate directions.

1. 4-aminobutanal:NAD+ 1-oxidoreductase, EC 1.2.1.-, 1.2.1.19, 1.2.1.3
   H2O + 4-ammoniobutanal + NAD(+) <=> 2 H(+) + NADH(2-) + 4-aminobutanoate  (intracellular)
   Genes: VV2_0869
   KEGG R02549

2. 3-Oxopropanoate:NAD+ oxidoreductase (decarboxylating, CoA-acetylating), EC 1.2.1.-, 1.2.1.18, 1.2.1.27
   CoA + 3-oxopropanoate + NAD(+) <=> NADH(2-) + CO(2) + acetyl-CoA(4-)  (intracellular)
   Genes: VV2_0493
   KEGG R00705

3. 3-Oxopropanoate:NADP+ oxidoreductase (decarboxylating, CoA-acetylating), EC 1.2.1.-, 1.2.1.18
   CO(2) + acetyl-CoA(4-) + NADPH <=> CoA + 3-oxopropanoate + NADP(+)  (intracellular)
   Genes: VV2_0493
   KEGG R00706

4. beta-alanine:2-oxoglutarate aminotransferase, EC 2.6.1.19, 2.6.1.55
   3-oxopropanoate + L-glutamate <=> beta-alanine zwitterion + 2-oxoglutarate  (intracellular)
   Genes: VV2_1663 or MetaCyc_GIYM_4411_MONOMER
   KEGG R00908

5. (R)-Pantoate:beta-alanine ligase (AMP-forming), EC 6.3.2.1
   H(+) + diphosphate(3-) + AMP + (R)-pantothenate <=> beta-alanine zwitterion + ATP + (R)-pantoate  (intracellular)
   Genes: VV1_1642 or MetaCyc_GIYM_1446_MONOMER
   KEGG R02473

6. L-aspartate 1-carboxy-lyase (beta-alanine-forming), EC 4.1.1.11, 4.1.1.15
   H(+) + L-aspartate(1-) <=> CO(2) + beta-alanine zwitterion  (intracellular)
   Genes: VV1_2824
   KEGG R00489

7. 3-aminopropanal:NAD+ oxidoreductase, EC 1.2.1.-, 1.2.1.19, 1.2.1.3, 1.2.1.5, 1.2.1.8
   H2O + 3-ammoniopropanal + NAD(+) <=> 2 H(+) + NADH(2-) + beta-alanine zwitterion  (intracellular)
   Genes: VV2_0869
   KEGG R00904

8. L-Alanine:3-oxopropanoate aminotransferase, EC 2.6.1.18
   3-oxopropanoate + L-alanine zwitterion <=> beta-alanine zwitterion + pyruvate  (intracellular)
   Genes: VV2_1663
   KEGG R00907

9. S-adenosylmethioninamine:spermidine 3-aminopropyltransferase, EC 2.5.1.16, 2.5.1.22
   H(+) + 5'-S-methyl-5'-thioadenosine + spermine(4+) <=> spermidine(3+) + S-adenosylmethioninaminium  (intracellular)
   Genes: VV2_1635
   KEGG R02869

10. 3-Hydroxypropionyl-CoA hydro-lyase, EC 4.2.1.116, 4.2.1.17
   H2O + acryloyl-CoA(4-) <=> 3-hydroxypropanoyl-CoA(4-)  (intracellular)
   Genes: VV1_0981 or VV1_1976
   KEGG R03045

11. R03158, EC 3.1.2.4
   H(+) + CoA + 3-hydroxypropanoate <=> 3-hydroxypropanoyl-CoA(4-) + H2O  (intracellular)
   Genes: MetaCyc_GIYM_3345_MONOMER
   KEGG R03158